Xenobiotics metabolism in Bacteroides thetaiotaomicron dnLKV9
Subsystem of AGORA2 Bacteroides thetaiotaomicron dnLKV9, a genome-scale metabolic model of Bacteroides thetaiotaomicron dnLKV9, version 2.01. It holds 35 reactions and 25 genes.

1. 5-Amino-4-imidazole carboxylate synthase (AIZLCS)
   5-Aminoimidazole + CO2 <-> 4-Amino-5-imidazolecarboxylic acid + H+  (cytosol)
   Genes: WP_016267449.1

2. alcophosphamide:NAD+ oxidoreductase (APOR)
   Aldophosphamide + H+ + NADH <-> Alcophosphamide + NAD+  (cytosol)
   Genes: FE838_RS16100

3. 2-carboxybenzaldehyde dehydrogenase (CBZALDDH)
   H2O + NAD+ + o-Formylbenzoic acid <-> 2 H+ + NADH + Phthalate  (cytosol)
   Genes: C799_RS01485 or FE838_RS07665

4. Cyclohexylamine:oxygen oxidoreductase (deaminating) (CHAOR)
   Cyclohexylamine + H2O + O2 -> Cyclohexanone + Hydrogen peroxide + Ammonium  (cytosol)
   Genes: nadB or C799_RS06340

5. 3-Carboxy-2-hydroxymuconate semialdehyde decarboxylase (CHMSADC)
   2-Hydroxymuconate semialdehyde + CO2 <-> 3-Carboxy-2-hydroxymuconate semialdehyde + H+  (cytosol)
   Genes: WP_016267449.1

6. Bis(4-chlorophenyl)methane carboxylase (CLPMC)
   Bis(4-chlorophenyl)methane + CO2 <-> Bis(4-chlorophenyl)acetate + H+  (cytosol)
   Genes: WP_016267449.1

7. cis-3-Chloro-2-propene-1-ol:NAD+ oxidoreductase (CLPOR)
   cis-3-Chloro-2-propene-1-ol + NAD+ <-> cis-3-Chloroallyl aldehyde + H+ + NADH  (cytosol)
   Genes: FE838_RS16100

8. Cyromazine hydrolase (CMZNH)
   Cyclopropylmelamine + H2O + H+ <-> N-Cyclopropylammeline + Ammonium  (cytosol)
   Genes: WP_016268480.1 or C799_RS11230

9. N-Cyclopropylammeline Hydrolase (CPAMLNH)
   N-Cyclopropylammeline + H2O + H+ <-> N-Cyclopropylammelide + Ammonium  (cytosol)
   Genes: C799_RS11230 or WP_016268480.1

10. N-Cyclopropylammelide Hydrolase (CPALDH)
   N-Cyclopropylammelide + H2O + H+ <-> Cyanuric acid + Cyclopropylamine  (cytosol)
   Genes: WP_016268480.1 or C799_RS11230

11. Dichloromethane chloride-lyase (chloride-hydrolysing) (DCMTHCL)
   Dichloromethane + H2O <-> 2 Hydrochloric Acid + formaldehyde  (cytosol)
   Genes: C799_RS11660

12. formaldehyde:NAD+ oxidoreductase (mycothiol-formylating) (FALDOR)
   formaldehyde + Mycothiol + NAD+ <-> H+ + NADH + S-Formylmycothiol  (cytosol)
   Genes: C799_RS01485 or FE838_RS07665

13. 5,6-dihydro-5-fluorouracil amidohydrolase (DHFUAH)
   5,6-Dihydro-5-fluorouracil + H2O <-> alpha-Fluoro-beta-ureidopropionic acid + H+  (cytosol)
   Genes: C799_RS12800

14. 5-deoxy-5-fluorocytidine aminohydrolase (DOFCAH)
   5-Deoxy-5-fluorocytidine + H2O + H+ <-> 5-Deoxy-5-fluorouridine + Ammonium  (cytosol)
   Genes: C799_RS21670

15. ATP:5-fluorodeoxyuridine 5-phosphotransferase (FDOUPT)
   5-Fluorodeoxyuridine + ATP <-> 5-Fluorodeoxyuridine monophosphate + ADP  (cytosol)
   Genes: cysC

16. ATP:5-fluorouridine 5-phosphotransferase (FUDNPT)
   5-Fluorouridine + ATP <-> 5-Fluorouridine monophosphate + ADP  (cytosol)
   Genes: C799_RS19925 or WP_016267258.1

17. 5-fluorouridine monophosphate:diphosphate phospho-alpha-D-ribosyl-transferase (FUMNPRT)
   5-Fluorouracil + H+ + 5-Phospho-alpha-D-ribose 1-diphosphate <-> 5-Fluorouridine monophosphate + Diphosphate  (cytosol)
   Genes: C799_RS19475 or WP_008760332.1 or WP_016267313.1 or C799_RS13020

18. ATP:guanidinoethyyl-methyl-phosphate phosphotransferase (GEMPPT)
   ATP + Guanidinoethyl methyl phosphate <-> ADP + H+ + N-Phosphoguanidinoethyl methyl phosphate  (cytosol)
   Genes: C799_RS19545 or C799_RS02810

19. 2-Hydroxyisophthalate Decarboxylase (HIPDC)
   H+ + 2-Hydroxy-1,3-benzenedicarboxylic acid <-> CO2 + Salicylic acid, o-Hydroxybenzoic acid  (cytosol)
   Genes: WP_016267449.1

20. Trichloroethanol:NAD+ Oxidoreductase (HMR_7038), EC 1.1.1.1
   Chloral Hydrate + H+ + NADH -> Trichloroethanol + H2O + NAD+  (cytosol)
   Genes: FE838_RS16100

21. 4-Hydroxymethylsalicylaldehyde: NAD+ Oxidoreductase (HMSALDOR)
   2-Hydroxy-4-hydroxymethyl-benzaldehyde + H2O + NAD+ <-> 4-Hydroxymethylsalicylate + 2 H+ + NADH  (cytosol)
   Genes: FE838_RS07665 or C799_RS01485

22. 1-Hydroxy-2-naphthaldehyde: NAD+ Oxidoreductase (HNALDOR)
   1-Hydroxy-2-naphthaldehyde + H2O + NAD+ <-> 1-Hydroxy-2-naphthoate + 2 H+ + NADH  (cytosol)
   Genes: C799_RS01485 or FE838_RS07665

23. 4-hydroxy-5-phenyltetrahydro-1,3-oxazin-2-one:NAD+ oxidoreductase (HPTHOOR)
   4-Hydroxy-5-phenyltetrahydro-1,3-oxazin-2-one + NAD+ <-> 5-Phenyl-1,3-oxazinane-2,4-dione + H+ + NADH  (cytosol)
   Genes: FE838_RS16100

24. ATP:5-methyldeoxycytidine-5-phosphate phosphotransferase (MDOCPPT)
   ATP + Deoxy-5-methylcytidylate <-> 5-Methyldeoxycytidine diphosphate + ADP  (cytosol)
   Genes: pyrH

25. 3-Methylsalicylaldehyde: NAD+ Oxidoreductase (MSALDOR)
   H2O + 2-Hydroxy-3-methylbenzaldehyde + NAD+ <-> 3-Methylsalicylate + 2 H+ + NADH  (cytosol)
   Genes: FE838_RS07665 or C799_RS01485

26. 1-Naphthaldehyde: NAD+ Oxidoreductase (NPTHALDOR)
   1-Naphthaldehyde + H2O + NAD+ <-> alpha-Naphthoic acid + 2 H+ + NADH  (cytosol)
   Genes: FE838_RS07665 or C799_RS01485

27. 2-Naphthaldehyde: NAD+ Oxidoreductase (NPTHLTOR)
   2-Naphthaldehyde + H2O + NAD+ <-> beta-Naphthoic acid + 2 H+ + NADH  (cytosol)
   Genes: FE838_RS07665 or C799_RS01485

28. Penicillin hydrolase (PCNH)
   H2O + Penicillin <-> H+ + Penicilloic acid  (cytosol)
   Genes: C799_RS12800

29. Penicillin G Hydrolase (PNCLNH)
   H2O + Penicillin G -> Benzylpenicilloic acid + H+  (cytosol)
   Genes: C799_RS12800

30. Paraoxon Hydrolase (POXNH)
   H2O + Paraoxon <-> 4-nitrophenolate + Diethylphosphoric acid + H+  (cytosol)
   Genes: WP_016269590.1 or C799_RS02720

31. Parathion Hydrolase (PTHNH)
   H2O + Parathion <-> 4-nitrophenolate + Diethylthiophosphoric acid + H+  (cytosol)
   Genes: C799_RS02720 or WP_016269590.1

32. 2-phenyl-1,3-propanediol monocarbamate:NAD+ oxidoreductase (PPDMCOR)
   2-Phenyl-1,3-propanediol monocarbamate + NAD+ <-> 3-Carbamoyl-2-phenylpropionaldehyde + H+ + NADH  (cytosol)
   Genes: FE838_RS16100

33. Triacetolactone lactonohydrolase (TALLH)
   H2O + Triacetate lactone <-> Triacetate  (cytosol)
   Genes: C799_RS00350

34. trans-3-Chloro-2-propene-1-ol:NAD+ oxidoreductase (TCLPOR)
   NAD+ + trans-3-Chloro-2-propene-1-ol <-> H+ + NADH + trans-3-Chloroallyl aldehyde  (cytosol)
   Genes: FE838_RS16100

35. 6-thioinosine 5-monophosphate:NAD+ oxidoreductase (TIMNPOR)
   6-Thioinosine 5-monophosphate + H2O + NAD+ <-> 6-Thioxanthine 5-monophosphate + H+ + NADH  (cytosol)
   Genes: guaB